Pathway: Biosynthesis of secondary metabolites - Halomicrobium mukohataei (part 1 of 2)
KEGG pathway hmu01110
Organism: Halomicrobium mukohataei (Prokaryotes > Archaea > Methanobacteriota > Halomicrobium)
Projected from a reference pathway through KEGG orthologs, so not all of it need apply to this organism.
Class: Pathway map

[Valine/isoleucine biosynthesis, pyruvate => valine / 2-oxobutanoate => isoleucine (module M00019, complete in this genome)]
(1) Pyruvate <=> (S)-2-Acetolactate. (S)-2-Acetolactate + CO2 <=> 2 Pyruvate (R00226, EC 2.2.1.6). Catalysed by acetolactate synthase I/II/III large subunit: Hmuk_0325, Hmuk_2652; acetolactate synthase I/III small subunit: Hmuk_2653.
(2) (S)-2-Acetolactate <=> 3-Hydroxy-3-methyl-2-oxobutanoic acid (R05071, EC 1.1.1.86). Catalysed by ketol-acid reductoisomerase: Hmuk_2654.
(3) 3-Hydroxy-3-methyl-2-oxobutanoic acid <=> (R)-2,3-Dihydroxy-3-methylbutanoate. (R)-2,3-Dihydroxy-3-methylbutanoate + NADP+ <=> 3-Hydroxy-3-methyl-2-oxobutanoic acid + NADPH + H+ (R04440, EC 1.1.1.86). Catalysed by ketol-acid reductoisomerase: Hmuk_2654.
* Alternative to steps 2-3: (S)-2-Acetolactate => (R)-2,3-Dihydroxy-3-methylbutanoate. (R)-2,3-Dihydroxy-3-methylbutanoate + NADP+ <=> (S)-2-Acetolactate + NADPH + H+ (R04439, EC 1.1.1.86). Catalysed by ketol-acid reductoisomerase: Hmuk_2654.
(4) (R)-2,3-Dihydroxy-3-methylbutanoate <=> 3-Methyl-2-oxobutanoic acid. (R)-2,3-Dihydroxy-3-methylbutanoate <=> 3-Methyl-2-oxobutanoic acid + H2O (R04441, EC 4.2.1.9). Catalysed by dihydroxy-acid dehydratase: Hmuk_1347.
(5) 3-Methyl-2-oxobutanoic acid <=> L-Valine. L-Valine + 2-Oxoglutarate <=> 3-Methyl-2-oxobutanoic acid + L-Glutamate (R01214, EC 2.6.1.42). Catalysed by branched-chain amino acid aminotransferase: Hmuk_1109, Hmuk_2928.
(6) New starting compound: 2-Oxobutanoate <=> (S)-2-Aceto-2-hydroxybutanoate. Pyruvate + 2-Oxobutanoate <=> (S)-2-Aceto-2-hydroxybutanoate + CO2 (R08648, EC 2.2.1.6). Catalysed by acetolactate synthase I/II/III large subunit: Hmuk_0325, Hmuk_2652; acetolactate synthase I/III small subunit: Hmuk_2653.
(7) (S)-2-Aceto-2-hydroxybutanoate <=> (R)-3-Hydroxy-3-methyl-2-oxopentanoate (R05069, EC 1.1.1.86). Catalysed by ketol-acid reductoisomerase: Hmuk_2654.
(8) (R)-3-Hydroxy-3-methyl-2-oxopentanoate <=> (R)-2,3-Dihydroxy-3-methylpentanoate. (R)-2,3-Dihydroxy-3-methylpentanoate + NADP+ <=> (R)-3-Hydroxy-3-methyl-2-oxopentanoate + NADPH + H+ (R05068, EC 1.1.1.86). Catalysed by ketol-acid reductoisomerase: Hmuk_2654.
(9) (R)-2,3-Dihydroxy-3-methylpentanoate <=> (S)-3-Methyl-2-oxopentanoic acid. (R)-2,3-Dihydroxy-3-methylpentanoate <=> (S)-3-Methyl-2-oxopentanoic acid + H2O (R05070, EC 4.2.1.9). Catalysed by dihydroxy-acid dehydratase: Hmuk_1347.
(10) (S)-3-Methyl-2-oxopentanoic acid <=> L-Isoleucine. L-Isoleucine + 2-Oxoglutarate <=> (S)-3-Methyl-2-oxopentanoic acid + L-Glutamate (R02199, EC 2.6.1.42). Catalysed by branched-chain amino acid aminotransferase: Hmuk_1109, Hmuk_2928.

[Histidine biosynthesis, PRPP => histidine (module M00026, complete in this genome)]
(1) 5-Phospho-alpha-D-ribose 1-diphosphate <=> 1-(5-Phospho-D-ribosyl)-ATP. 1-(5-Phospho-D-ribosyl)-ATP + Diphosphate <=> ATP + 5-Phospho-alpha-D-ribose 1-diphosphate (R01071, EC 2.4.2.17). Catalysed by ATP phosphoribosyltransferase: Hmuk_0752.
(2) 1-(5-Phospho-D-ribosyl)-ATP <=> Phosphoribosyl-AMP. 1-(5-Phospho-D-ribosyl)-ATP + H2O <=> Phosphoribosyl-AMP + Diphosphate (R04035, EC 3.6.1.31). Catalysed by phosphoribosyl-ATP pyrophosphohydrolase: Hmuk_0549.
(3) Phosphoribosyl-AMP <=> 5-(5-Phospho-D-ribosylaminoformimino)-1-(5-phosphoribosyl)-imidazole-4-carboxamide. Phosphoribosyl-AMP + H2O <=> 5-(5-Phospho-D-ribosylaminoformimino)-1-(5-phosphoribosyl)-imidazole-4-carboxamide (R04037, EC 3.5.4.19). Catalysed by phosphoribosyl-AMP cyclohydrolase: Hmuk_0854.
(4) 5-(5-Phospho-D-ribosylaminoformimino)-1-(5-phosphoribosyl)-imidazole-4-carboxamide <=> N-(5'-Phospho-D-1'-ribulosylformimino)-5-amino-1-(5''-phospho-D-ribosyl)-4-imidazolecarboxamide (R04640, EC 5.3.1.16). Catalysed by phosphoribosylformimino-5-aminoimidazole carboxamide ribotide isomerase: Hmuk_0859.
(5) N-(5'-Phospho-D-1'-ribulosylformimino)-5-amino-1-(5''-phospho-D-ribosyl)-4-imidazolecarboxamide <=> D-erythro-1-(Imidazol-4-yl)glycerol 3-phosphate. N-(5'-Phospho-D-1'-ribulosylformimino)-5-amino-1-(5''-phospho-D-ribosyl)-4-imidazolecarboxamide + L-Glutamine <=> D-erythro-1-(Imidazol-4-yl)glycerol 3-phosphate + 1-(5'-Phosphoribosyl)-5-amino-4-imidazolecarboxamide + L-Glutamate (R04558, EC 4.3.2.10). Catalysed by imidazole glycerol-phosphate synthase subunit HisF: Hmuk_1964; imidazole glycerol-phosphate synthase subunit HisH: Hmuk_0716.
(6) D-erythro-1-(Imidazol-4-yl)glycerol 3-phosphate <=> 3-(Imidazol-4-yl)-2-oxopropyl phosphate. D-erythro-1-(Imidazol-4-yl)glycerol 3-phosphate <=> 3-(Imidazol-4-yl)-2-oxopropyl phosphate + H2O (R03457, EC 4.2.1.19). Catalysed by imidazoleglycerol-phosphate dehydratase: Hmuk_0863.
(7) 3-(Imidazol-4-yl)-2-oxopropyl phosphate <=> L-Histidinol phosphate. L-Histidinol phosphate + 2-Oxoglutarate <=> 3-(Imidazol-4-yl)-2-oxopropyl phosphate + L-Glutamate (R03243, EC 2.6.1.9). Catalysed by histidinol-phosphate aminotransferase: Hmuk_2375.
(8) L-Histidinol phosphate <=> L-Histidinol. L-Histidinol phosphate + H2O <=> L-Histidinol + Orthophosphate (R03013, EC 3.1.3.15). Catalysed by histidinol-phosphatase (PHP family): Hmuk_1743.
(9) L-Histidinol <=> L-Histidinal. L-Histidinol + NAD+ <=> L-Histidinal + NADH + H+ (R03012, EC 1.1.1.23). Catalysed by histidinol dehydrogenase: Hmuk_2450.
(10) L-Histidinal <=> L-Histidine. L-Histidinal + H2O + NAD+ <=> L-Histidine + NADH + H+ (R01163, EC 1.1.1.23). Catalysed by histidinol dehydrogenase: Hmuk_2450.

[C5 isoprenoid biosynthesis, mevalonate pathway, archaea (module M00849, complete in this genome)]
(1) Acetyl-CoA <=> Acetoacetyl-CoA. 2 Acetyl-CoA <=> CoA + Acetoacetyl-CoA (R00238, EC 2.3.1.16, 2.3.1.9). Catalysed by acetyl-CoA C-acetyltransferase: Hmuk_2284, Hmuk_2810; acetyl-CoA acyltransferase: Hmuk_0736.
(2) Acetoacetyl-CoA + Acetyl-CoA <=> (S)-3-Hydroxy-3-methylglutaryl-CoA. (S)-3-Hydroxy-3-methylglutaryl-CoA + CoA <=> Acetyl-CoA + H2O + Acetoacetyl-CoA (R01978, EC 2.3.3.10). Catalysed by hydroxymethylglutaryl-CoA synthase: Hmuk_1739.
(3) (S)-3-Hydroxy-3-methylglutaryl-CoA <=> (R)-Mevalonate. (R)-Mevalonate + CoA + 2 NADP+ <=> (S)-3-Hydroxy-3-methylglutaryl-CoA + 2 NADPH + 2 H+ (R02082, EC 1.1.1.34). Catalysed by hydroxymethylglutaryl-CoA reductase (NADPH): Hmuk_1499.
(4) (R)-Mevalonate <=> (R)-5-Phosphomevalonate. ATP + (R)-Mevalonate <=> ADP + (R)-5-Phosphomevalonate (R02245, EC 2.7.1.36). Catalysed by mevalonate kinase: Hmuk_2604.
(5) (R)-5-Phosphomevalonate <=> trans-Anhydromevalonate 5-phosphate. Reaction R12894. No gene is listed for this step.
(6) trans-Anhydromevalonate 5-phosphate <=> Isopentenyl phosphate. Reaction R12895. No gene is listed for this step.
* Alternative to steps 5-6: (R)-5-Phosphomevalonate <=> Isopentenyl phosphate. (R)-5-Phosphomevalonate + ATP <=> Isopentenyl phosphate + ADP + Orthophosphate + CO2 (R10561, EC 4.1.1.99). Catalysed by phosphomevalonate decarboxylase: Hmuk_2128.
(7) From the product of step 3: (R)-Mevalonate <=> (R)-Mevalonate 3-phosphate. Reaction R10779. No gene is listed for this step.
(8) (R)-Mevalonate 3-phosphate <=> (R)-Mevalonate 3,5-bisphosphate. Reaction R10780. No gene is listed for this step.
(9) (R)-Mevalonate 3,5-bisphosphate <=> Isopentenyl phosphate. Reaction R10781. No gene is listed for this step.
(10) Isopentenyl phosphate <=> Isopentenyl diphosphate. ATP + Isopentenyl phosphate <=> ADP + Isopentenyl diphosphate (R10093, EC 2.7.4.26). Catalysed by isopentenyl phosphate kinase: Hmuk_2605.
(11) Isopentenyl diphosphate <=> Dimethylallyl diphosphate (R01123, EC 5.3.3.2). Catalysed by isopentenyl-diphosphate Delta-isomerase: Hmuk_1568.

[Tryptophan biosynthesis, chorismate => tryptophan (module M00023, complete in this genome)]
(1) Chorismate <=> Anthranilate. Chorismate + Ammonia <=> Anthranilate + Pyruvate + H2O (R00985, EC 4.1.3.27). Catalysed by anthranilate synthase component I: Hmuk_1769, Hmuk_2930; anthranilate synthase component II: Hmuk_1768, Hmuk_2929. Alternatively: Chorismate + L-Glutamine <=> Anthranilate + Pyruvate + L-Glutamate (R00986, EC 4.1.3.27). Catalysed by anthranilate synthase component I: Hmuk_1769, Hmuk_2930; anthranilate synthase component II: Hmuk_1768, Hmuk_2929.
(2) Anthranilate <=> N-(5-Phospho-D-ribosyl)anthranilate. N-(5-Phospho-D-ribosyl)anthranilate + Diphosphate <=> Anthranilate + 5-Phospho-alpha-D-ribose 1-diphosphate (R01073, EC 2.4.2.18). Catalysed by anthranilate phosphoribosyltransferase: Hmuk_1586, Hmuk_1771.
(3) N-(5-Phospho-D-ribosyl)anthranilate <=> 1-(2-Carboxyphenylamino)-1-deoxy-D-ribulose 5-phosphate (R03509, EC 5.3.1.24). Catalysed by phosphoribosylanthranilate isomerase: Hmuk_1770.
(4) 1-(2-Carboxyphenylamino)-1-deoxy-D-ribulose 5-phosphate <=> Indoleglycerol phosphate. 1-(2-Carboxyphenylamino)-1-deoxy-D-ribulose 5-phosphate <=> Indoleglycerol phosphate + CO2 + H2O (R03508, EC 4.1.1.48). Catalysed by indole-3-glycerol phosphate synthase: Hmuk_3039.
(5) Indoleglycerol phosphate <=> L-Tryptophan. L-Serine + Indoleglycerol phosphate <=> L-Tryptophan + D-Glyceraldehyde 3-phosphate + H2O (R02722, EC 4.2.1.20). Catalysed by tryptophan synthase alpha chain: Hmuk_3037; tryptophan synthase beta chain: Hmuk_0583, Hmuk_3038.

[Threonine biosynthesis, aspartate => homoserine => threonine (module M00018, complete in this genome)]
(1) L-Aspartate <=> 4-Phospho-L-aspartate. ATP + L-Aspartate <=> ADP + 4-Phospho-L-aspartate (R00480, EC 2.7.2.4). Catalysed by aspartate kinase: Hmuk_0758.
(2) 4-Phospho-L-aspartate <=> L-Aspartate 4-semialdehyde. L-Aspartate 4-semialdehyde + Orthophosphate + NADP+ <=> 4-Phospho-L-aspartate + NADPH + H+ (R02291, EC 1.2.1.11). Catalysed by aspartate-semialdehyde dehydrogenase: Hmuk_2563.
(3) L-Aspartate 4-semialdehyde <=> L-Homoserine. L-Homoserine + NAD+ <=> L-Aspartate 4-semialdehyde + NADH + H+ (R01773, EC 1.1.1.3). Catalysed by homoserine dehydrogenase: Hmuk_0498. Alternatively: L-Homoserine + NADP+ <=> L-Aspartate 4-semialdehyde + NADPH + H+ (R01775, EC 1.1.1.3). Catalysed by homoserine dehydrogenase: Hmuk_0498.
(4) L-Homoserine <=> O-Phospho-L-homoserine. ATP + L-Homoserine <=> ADP + O-Phospho-L-homoserine (R01771, EC 2.7.1.39). Catalysed by homoserine kinase: Hmuk_1644.
(5) O-Phospho-L-homoserine <=> L-Threonine. O-Phospho-L-homoserine + H2O <=> L-Threonine + Orthophosphate (R01466, EC 4.2.3.1). Catalysed by threonine synthase: Hmuk_0782, Hmuk_0841, Hmuk_2391, Hmuk_2884.

[Bacterioruberin biosynthesis, archaea, lycopene => bacterioruberin (module M01041, complete in this genome)]
(1) Lycopene <=> Dihydroisopentenyldehydrorhodopin. Dimethylallyl diphosphate + Lycopene + H2O <=> Dihydroisopentenyldehydrorhodopin + Diphosphate (R12285, EC 2.5.1.150). Catalysed by lycopene elongase/hydratase (dihydrobisanhydrobacterioruberin-forming): Hmuk_1361.
(2) Dihydroisopentenyldehydrorhodopin <=> Isopentenyldehydrorhodopin. Dihydroisopentenyldehydrorhodopin + Acceptor <=> Isopentenyldehydrorhodopin + Reduced acceptor (R12708, EC 1.3.99.37). Catalysed by 1-hydroxy-2-isopentenylcarotenoid 3,4-desaturase: Hmuk_1360, Hmuk_1684.
(3) Isopentenyldehydrorhodopin <=> Dihydrobisanhydrobacterioruberin. Dimethylallyl diphosphate + Isopentenyldehydrorhodopin + H2O <=> Dihydrobisanhydrobacterioruberin + Diphosphate (R12286, EC 2.5.1.150). Catalysed by lycopene elongase/hydratase (dihydrobisanhydrobacterioruberin-forming): Hmuk_1361.
(4) Dihydrobisanhydrobacterioruberin <=> Bisanhydrobacterioruberin. Dihydrobisanhydrobacterioruberin + Acceptor <=> Bisanhydrobacterioruberin + Reduced acceptor (R12709, EC 1.3.99.37). Catalysed by 1-hydroxy-2-isopentenylcarotenoid 3,4-desaturase: Hmuk_1360, Hmuk_1684.
(5) Bisanhydrobacterioruberin <=> Monoanhydrobacterioruberin. Monoanhydrobacterioruberin <=> Bisanhydrobacterioruberin + H2O (R12712, EC 4.2.1.161). Catalysed by bisanhydrobacterioruberin hydratase: Hmuk_1362.
(6) Monoanhydrobacterioruberin <=> Bacterioruberin. Bacterioruberin <=> Monoanhydrobacterioruberin + H2O (R12711, EC 4.2.1.161). Catalysed by bisanhydrobacterioruberin hydratase: Hmuk_1362.

[Leucine biosynthesis, 2-oxoisovalerate => 2-oxoisocaproate (module M00432, complete in this genome)]
(1) 3-Methyl-2-oxobutanoic acid + Acetyl-CoA <=> alpha-Isopropylmalate. alpha-Isopropylmalate + CoA <=> Acetyl-CoA + 3-Methyl-2-oxobutanoic acid + H2O (R01213, EC 2.3.3.13). Catalysed by 2-isopropylmalate synthase: Hmuk_2651.
(2) alpha-Isopropylmalate <=> (2R,3S)-3-Isopropylmalate. alpha-Isopropylmalate <=> 2-Isopropylmaleate + H2O (R03968, EC 4.2.1.33). Catalysed by 3-isopropylmalate/(R)-2-methylmalate dehydratase large subunit: Hmuk_2656; 3-isopropylmalate/(R)-2-methylmalate dehydratase small subunit: Hmuk_2657. Then: (2R,3S)-3-Isopropylmalate <=> 2-Isopropylmaleate + H2O (R04001, EC 4.2.1.33). Catalysed by 3-isopropylmalate/(R)-2-methylmalate dehydratase large subunit: Hmuk_2656; 3-isopropylmalate/(R)-2-methylmalate dehydratase small subunit: Hmuk_2657.
(3) (2R,3S)-3-Isopropylmalate => 4-Methyl-2-oxopentanoate. (2R,3S)-3-Isopropylmalate + NAD+ <=> (2S)-2-Isopropyl-3-oxosuccinate + NADH + H+ (R04426, EC 1.1.1.85). Catalysed by 3-isopropylmalate dehydrogenase: Hmuk_2659. Then: 4-Methyl-2-oxopentanoate + CO2 <=> (2S)-2-Isopropyl-3-oxosuccinate (R01652). Non-enzymatic.

[Heme biosynthesis, archaea, siroheme => heme (module M00847, complete in this genome)]
(1) Siroheme <=> 12,18-Didecarboxysiroheme. Siroheme <=> 12,18-Didecarboxysiroheme + 2 CO2 (R12000, EC 4.1.1.111). Catalysed by siroheme decarboxylase: Hmuk_1585, Hmuk_1614.
(2) 12,18-Didecarboxysiroheme <=> Fe-coproporphyrin III (R12001). Catalysed by Fe-coproporphyrin III synthase: Hmuk_1984.
(3) Fe-coproporphyrin III <=> Heme. Fe-coproporphyrin III + 2 S-Adenosyl-L-methionine <=> Heme + 2 CO2 + 2 5'-Deoxyadenosine + 2 L-Methionine (R12002, EC 1.3.98.6). Catalysed by AdoMet-dependent heme synthase: Hmuk_1679. Alternatively: Fe-coproporphyrin III + 2 Hydrogen peroxide <=> Heme + 2 CO2 + 4 H2O (R11522, EC 1.3.98.5). Catalysed by hydrogen peroxide-dependent heme synthase: Hmuk_1250.

[dTDP-L-Rha biosynthesis, Glc-1P => dTDP-L-Rha (module M00793, complete in this genome)]
(1) D-Glucose 1-phosphate <=> dTDP-glucose. dTTP + D-Glucose 1-phosphate <=> Diphosphate + dTDP-glucose (R02328, EC 2.7.7.24). Catalysed by glucose-1-phosphate thymidylyltransferase: Hmuk_1214, Hmuk_1431, Hmuk_1630, Hmuk_2886; UDP-N-acetylglucosamine diphosphorylase / glucose-1-phosphate thymidylyltransferase / UDP-N-acetylgalactosamine diphosphorylase / glucosamine-1-phosphate N-acetyltransferase / galactosamine-1-phosphate N-acetyltransferase: Hmuk_2065.
(2) dTDP-glucose <=> dTDP-4-oxo-6-deoxy-D-glucose. dTDP-glucose <=> dTDP-4-oxo-6-deoxy-D-glucose + H2O (R06513, EC 4.2.1.46). Catalysed by dTDP-glucose 4,6-dehydratase: Hmuk_1217.
(3) dTDP-4-oxo-6-deoxy-D-glucose <=> dTDP-4-dehydro-beta-L-rhamnose (R06514, EC 5.1.3.13). Catalysed by dTDP-4-dehydrorhamnose 3,5-epimerase: Hmuk_1213.
(4) dTDP-4-dehydro-beta-L-rhamnose <=> dTDP-L-rhamnose. dTDP-L-rhamnose + NADP+ <=> dTDP-4-dehydro-beta-L-rhamnose + NADPH + H+ (R02777, EC 1.1.1.133). Catalysed by dTDP-4-dehydrorhamnose reductase: Hmuk_1216.

[C10-C20 isoprenoid biosynthesis, bacteria (module M00364, complete in this genome)]
(1) Dimethylallyl diphosphate + Isopentenyl diphosphate <=> Geranyl diphosphate. Dimethylallyl diphosphate + Isopentenyl diphosphate <=> Diphosphate + Geranyl diphosphate (R01658, EC 2.5.1.1). Catalysed by geranylgeranyl diphosphate synthase, type I: Hmuk_1268, Hmuk_2608.
(2) Geranyl diphosphate + Isopentenyl diphosphate <=> trans,trans-Farnesyl diphosphate. Geranyl diphosphate + Isopentenyl diphosphate <=> Diphosphate + trans,trans-Farnesyl diphosphate (R02003, EC 2.5.1.10). Catalysed by geranylgeranyl diphosphate synthase, type I: Hmuk_1268, Hmuk_2608.
(3) trans,trans-Farnesyl diphosphate + Isopentenyl diphosphate <=> Geranylgeranyl diphosphate. trans,trans-Farnesyl diphosphate + Isopentenyl diphosphate <=> Diphosphate + Geranylgeranyl diphosphate (R02061, EC 2.5.1.29). Catalysed by geranylgeranyl diphosphate synthase, type I: Hmuk_1268, Hmuk_2608.

[Cysteine biosynthesis, serine => cysteine (module M00021, complete in this genome)]
(1) L-Serine <=> O-Acetyl-L-serine. L-Serine + Acetyl-CoA <=> O-Acetyl-L-serine + CoA (R00586, EC 2.3.1.30). Catalysed by serine O-acetyltransferase: Hmuk_2073.
(2) O-Acetyl-L-serine + Hydrogen sulfide <=> L-Cysteine. O-Acetyl-L-serine + Hydrogen sulfide <=> L-Cysteine + Acetate (R00897, EC 2.5.1.47). Catalysed by cysteine synthase: Hmuk_1337, Hmuk_2310.

[Siroheme biosynthesis, glutamyl-tRNA => siroheme (module M00846, partly present)]
(1) L-Glutamyl-tRNA(Glu) <=> (S)-4-Amino-5-oxopentanoate. L-Glutamyl-tRNA(Glu) + NADPH + H+ <=> (S)-4-Amino-5-oxopentanoate + tRNA(Glu) + NADP+ (R04109, EC 1.2.1.70). Catalysed by glutamyl-tRNA reductase: Hmuk_1612.
(2) (S)-4-Amino-5-oxopentanoate <=> 5-Aminolevulinate. 5-Aminolevulinate <=> (S)-4-Amino-5-oxopentanoate (R02272, EC 5.4.3.8). Catalysed by glutamate-1-semialdehyde 2,1-aminomutase: Hmuk_0914.
(3) 5-Aminolevulinate <=> Porphobilinogen. 2 5-Aminolevulinate <=> Porphobilinogen + 2 H2O (R00036, EC 4.2.1.24). Catalysed by porphobilinogen synthase: Hmuk_0925.
(4) Porphobilinogen <=> Hydroxymethylbilane. 4 Porphobilinogen + H2O <=> Hydroxymethylbilane + 4 Ammonia (R00084, EC 2.5.1.61). Catalysed by hydroxymethylbilane synthase: Hmuk_1105.
(5) Hydroxymethylbilane <=> Uroporphyrinogen III. Hydroxymethylbilane <=> Uroporphyrinogen III + H2O (R03165, EC 4.2.1.75). Catalysed by uroporphyrinogen-III synthase: Hmuk_1103.
(6) Uroporphyrinogen III <=> Precorrin 2. 2 S-Adenosyl-L-methionine + Uroporphyrinogen III <=> 2 S-Adenosyl-L-homocysteine + Precorrin 2 (R03194, EC 2.1.1.107). Catalysed by uroporphyrin-III C-methyltransferase: Hmuk_1104.
(7) Precorrin 2 <=> Sirohydrochlorin. Precorrin 2 + NAD+ <=> Sirohydrochlorin + NADH + H+ (R03947, EC 1.3.1.76). Catalysed by precorrin-2 dehydrogenase: Hmuk_1613.
(8) Sirohydrochlorin <=> Siroheme. Reaction R02864. No gene is listed for this step.

[Lysine biosynthesis, DAP aminotransferase pathway, aspartate => lysine (module M00527, partly present)]
(1) L-Aspartate <=> 4-Phospho-L-aspartate. Reaction R00480 (Hmuk_0758), as in step 1 of module M00018.
(2) 4-Phospho-L-aspartate <=> L-Aspartate 4-semialdehyde. Reaction R02291 (Hmuk_2563), as in step 2 of module M00018.
(3) L-Aspartate 4-semialdehyde <=> (2S,4S)-4-Hydroxy-2,3,4,5-tetrahydrodipicolinate. L-Aspartate 4-semialdehyde + Pyruvate <=> (2S,4S)-4-Hydroxy-2,3,4,5-tetrahydrodipicolinate + H2O (R10147, EC 4.3.3.7). Catalysed by 4-hydroxy-tetrahydrodipicolinate synthase: Hmuk_2117, Hmuk_3171.
(4) (2S,4S)-4-Hydroxy-2,3,4,5-tetrahydrodipicolinate <=> 2,3,4,5-Tetrahydrodipicolinate. 2,3,4,5-Tetrahydrodipicolinate + NAD+ + H2O <=> (2S,4S)-4-Hydroxy-2,3,4,5-tetrahydrodipicolinate + NADH + H+ (R04198, EC 1.17.1.8). Catalysed by 4-hydroxy-tetrahydrodipicolinate reductase: Hmuk_3170. Alternatively: 2,3,4,5-Tetrahydrodipicolinate + NADP+ + H2O <=> (2S,4S)-4-Hydroxy-2,3,4,5-tetrahydrodipicolinate + NADPH + H+ (R04199, EC 1.17.1.8). Catalysed by 4-hydroxy-tetrahydrodipicolinate reductase: Hmuk_3170.
(5) 2,3,4,5-Tetrahydrodipicolinate <=> LL-2,6-Diaminoheptanedioate. Reaction R07613. No gene is listed for this step.
(6) LL-2,6-Diaminoheptanedioate <=> meso-2,6-Diaminoheptanedioate. Reaction R02735. No gene is listed for this step.
(7) meso-2,6-Diaminoheptanedioate <=> L-Lysine. meso-2,6-Diaminoheptanedioate <=> L-Lysine + CO2 (R00451, EC 4.1.1.20). Catalysed by diaminopimelate decarboxylase: Hmuk_3166.

[Menaquinone biosynthesis, chorismate (+ polyprenyl-PP) => menaquinol (module M00116, partly present)]
(1) Chorismate <=> Isochorismate (R01717, EC 5.4.4.2). Catalysed by menaquinone-specific isochorismate synthase: Hmuk_0041.
(2) Isochorismate <=> 2-Succinyl-5-enolpyruvyl-6-hydroxy-3-cyclohexene-1-carboxylate. Isochorismate + 2-Oxoglutarate <=> 2-Succinyl-5-enolpyruvyl-6-hydroxy-3-cyclohexene-1-carboxylate + CO2 (R08165, EC 2.2.1.9). Catalysed by 2-succinyl-5-enolpyruvyl-6-hydroxy-3-cyclohexene-1-carboxylate synthase: Hmuk_2535.
(3) 2-Succinyl-5-enolpyruvyl-6-hydroxy-3-cyclohexene-1-carboxylate <=> (1R,6R)-6-Hydroxy-2-succinylcyclohexa-2,4-diene-1-carboxylate. Reaction R08166. No gene is listed for this step.
(4) (1R,6R)-6-Hydroxy-2-succinylcyclohexa-2,4-diene-1-carboxylate <=> 2-Succinylbenzoate. 2-Succinylbenzoate + H2O <=> (1R,6R)-6-Hydroxy-2-succinylcyclohexa-2,4-diene-1-carboxylate (R04031, EC 4.2.1.113). Catalysed by o-succinylbenzoate synthase: Hmuk_2249.
(5) 2-Succinylbenzoate <=> 2-Succinylbenzoyl-CoA. ATP + 2-Succinylbenzoate + CoA <=> AMP + Diphosphate + 2-Succinylbenzoyl-CoA (R04030, EC 6.2.1.26). Catalysed by o-succinylbenzoate---CoA ligase: Hmuk_2248.
(6) 2-Succinylbenzoyl-CoA <=> 1,4-Dihydroxy-2-naphthoyl-CoA. 2-Succinylbenzoyl-CoA <=> 1,4-Dihydroxy-2-naphthoyl-CoA + H2O (R07263, EC 4.1.3.36). Catalysed by naphthoate synthase: Hmuk_2252.
(7) 1,4-Dihydroxy-2-naphthoyl-CoA <=> 1,4-Dihydroxy-2-naphthoate. Reaction R07262. No gene is listed for this step.
(8) 1,4-Dihydroxy-2-naphthoate + all-trans-Polyprenyl diphosphate <=> Demethylmenaquinol. all-trans-Polyprenyl diphosphate + 1,4-Dihydroxy-2-naphthoate <=> Demethylmenaquinol + Diphosphate + CO2 (R10757, EC 2.5.1.74). Catalysed by 1,4-dihydroxy-2-naphthoate polyprenyltransferase: Hmuk_2250.
(9) Demethylmenaquinol <=> Menaquinol. Reaction R09736. No gene is listed for this step.

[Shikimate pathway, phosphoenolpyruvate + erythrose-4P => chorismate (module M00022, partly present)]
(1) Phosphoenolpyruvate + D-Erythrose 4-phosphate <=> 2-Dehydro-3-deoxy-D-arabino-heptonate 7-phosphate. Reaction R01826. No gene is listed for this step.
(2) 2-Dehydro-3-deoxy-D-arabino-heptonate 7-phosphate <=> 3-Dehydroquinate. Reaction R03083. No gene is listed for this step.
(3) 3-Dehydroquinate <=> 3-Dehydroshikimate. 3-Dehydroquinate <=> 3-Dehydroshikimate + H2O (R03084, EC 4.2.1.10). Catalysed by 3-dehydroquinate dehydratase I: Hmuk_3033.
(4) 3-Dehydroshikimate <=> Shikimate. Shikimate + NADP+ <=> 3-Dehydroshikimate + NADPH + H+ (R02413, EC 1.1.1.25). Catalysed by shikimate dehydrogenase: Hmuk_2932.
(5) Shikimate <=> Shikimate 3-phosphate. ATP + Shikimate <=> ADP + Shikimate 3-phosphate (R02412, EC 2.7.1.71). Catalysed by shikimate kinase: Hmuk_2348.
(6) Shikimate 3-phosphate <=> 5-O-(1-Carboxyvinyl)-3-phosphoshikimate. Phosphoenolpyruvate + Shikimate 3-phosphate <=> Orthophosphate + 5-O-(1-Carboxyvinyl)-3-phosphoshikimate (R03460, EC 2.5.1.19). Catalysed by 3-phosphoshikimate 1-carboxyvinyltransferase: Hmuk_2641.
(7) 5-O-(1-Carboxyvinyl)-3-phosphoshikimate <=> Chorismate. 5-O-(1-Carboxyvinyl)-3-phosphoshikimate <=> Chorismate + Orthophosphate (R01714, EC 4.2.3.5). Catalysed by chorismate synthase: Hmuk_2640.

[Ornithine-ammonia cycle (module M00978, partly present)]
(1) Ammonia <=> L-Glutamine. ATP + L-Glutamate + Ammonia <=> ADP + Orthophosphate + L-Glutamine (R00253, EC 6.3.1.2). Catalysed by glutamine synthetase: Hmuk_0709.
(2) L-Glutamine <=> Carbamoyl phosphate. 2 ATP + L-Glutamine + HCO3- + H2O <=> 2 ADP + Orthophosphate + L-Glutamate + Carbamoyl phosphate (R00575, EC 6.3.5.5). Catalysed by carbamoyl-phosphate synthase large subunit: Hmuk_1462, Hmuk_1632; carbamoyl-phosphate synthase small subunit: Hmuk_1553.
(3) Carbamoyl phosphate <=> L-Citrulline. Carbamoyl phosphate + L-Ornithine <=> Orthophosphate + L-Citrulline (R01398, EC 2.1.3.3). Catalysed by ornithine carbamoyltransferase: Hmuk_0777.
(4) L-Citrulline <=> N-(L-Arginino)succinate. ATP + L-Citrulline + L-Aspartate <=> AMP + Diphosphate + N-(L-Arginino)succinate (R01954, EC 6.3.4.5). Catalysed by argininosuccinate synthase: Hmuk_0769.
(5) N-(L-Arginino)succinate <=> L-Arginine. N-(L-Arginino)succinate <=> Fumarate + L-Arginine (R01086, EC 4.3.2.1). Catalysed by argininosuccinate lyase: Hmuk_0770.
(6) L-Arginine <=> CO2 + Ammonia. Reaction R13308. No gene is listed for this step.

[Glyoxylate cycle (module M00012, partly present)]
(1) Acetyl-CoA + Oxaloacetate <=> Citrate. Citrate + CoA <=> Acetyl-CoA + H2O + Oxaloacetate (R00351, EC 2.3.3.1, 2.3.3.5). Catalysed by citrate synthase: Hmuk_0837.
(2) Citrate <=> cis-Aconitate. Citrate <=> cis-Aconitate + H2O (R01325, EC 4.2.1.3). Catalysed by aconitate hydratase: Hmuk_0597.
(3) cis-Aconitate <=> Isocitrate. Isocitrate <=> cis-Aconitate + H2O (R01900, EC 4.2.1.3). Catalysed by aconitate hydratase: Hmuk_0597.
(4) Isocitrate <=> Glyoxylate. Reaction R00479. No gene is listed for this step.
(5) Acetyl-CoA + Glyoxylate => (S)-Malate. Reaction R00472 or R00473 then R10612. No gene is listed for this step.
(6) (S)-Malate <=> Oxaloacetate. (S)-Malate + NAD+ <=> Oxaloacetate + NADH + H+ (R00342, EC 1.1.1.37). Catalysed by malate dehydrogenase: Hmuk_0803.

[Pantothenate biosynthesis, valine/L-aspartate => pantothenate (module M00119, partly present)]
(1) L-Valine <=> 3-Methyl-2-oxobutanoic acid. Reaction R01214 (Hmuk_1109, Hmuk_2928), as in step 5 of module M00019.
(2) 3-Methyl-2-oxobutanoic acid <=> 2-Dehydropantoate. 5,10-Methylenetetrahydrofolate + 3-Methyl-2-oxobutanoic acid + H2O <=> Tetrahydrofolate + 2-Dehydropantoate (R01226, EC 2.1.2.11). Catalysed by 3-methyl-2-oxobutanoate hydroxymethyltransferase: Hmuk_2085.
(3) 2-Dehydropantoate <=> (R)-Pantoate. (R)-Pantoate + NADP+ <=> 2-Dehydropantoate + NADPH + H+ (R02472, EC 1.1.1.169). Catalysed by 2-dehydropantoate 2-reductase: Hmuk_1100.
(4) New starting compound: L-Aspartate <=> beta-Alanine. L-Aspartate <=> beta-Alanine + CO2 (R00489, EC 4.1.1.11). Catalysed by tyrosine decarboxylase / aspartate 1-decarboxylase: Hmuk_2995.
(5) (R)-Pantoate + beta-Alanine <=> Pantothenate. Reaction R02473. No gene is listed for this step.

[Phenylalanine biosynthesis, chorismate => phenylpyruvate => phenylalanine (module M00024, partly present)]
(1) Chorismate <=> Prephenate (R01715, EC 5.4.99.5). Catalysed by chorismate mutase: Hmuk_2349.
(2) Prephenate <=> Phenylpyruvate. Prephenate <=> Phenylpyruvate + H2O + CO2 (R01373, EC 4.2.1.51). Catalysed by prephenate dehydratase: Hmuk_0983.
(3) Phenylpyruvate <=> L-Phenylalanine. L-Phenylalanine + 2-Oxoglutarate <=> Phenylpyruvate + L-Glutamate (R00694, EC 2.6.1.1, 2.6.1.9). Catalysed by aspartate aminotransferase: Hmuk_1911, Hmuk_2821, Hmuk_2962; histidinol-phosphate aminotransferase: Hmuk_2375.

[Aerobactin biosynthesis, lysine => aerobactin (module M00918, partly present)]
(1) L-Lysine <=> N6-Hydroxy-L-lysine. L-Lysine + Oxygen + NADPH + H+ <=> N6-Hydroxy-L-lysine + NADP+ + H2O (R00448, EC 1.14.13.59). Catalysed by lysine N6-hydroxylase: Hmuk_3333.
(2) N6-Hydroxy-L-lysine <=> N6-Acetyl-N6-hydroxy-L-lysine. Acetyl-CoA + N6-Hydroxy-L-lysine <=> CoA + N6-Acetyl-N6-hydroxy-L-lysine (R03168, EC 2.3.1.102). Catalysed by acetyl CoA:N6-hydroxylysine acetyl transferase: Hmuk_3332.
(3) N6-Acetyl-N6-hydroxy-L-lysine + Citrate <=> N2-Citryl-N6-acetyl-N6-hydroxy-L-lysine. Reaction R10090. No gene is listed for this step.
(4) N2-Citryl-N6-acetyl-N6-hydroxy-L-lysine <=> Aerobactin. Reaction R10091. No gene is listed for this step.

[Zeaxanthin biosynthesis, lycopene => beta-carotene => zeaxanthin (module M01045, partly present)]
(1) Lycopene <=> gamma-Carotene (R05341, EC 5.5.1.19). Catalysed by lycopene beta-cyclase: Hmuk_1284.
(2) gamma-Carotene <=> beta-Carotene (R03824, EC 5.5.1.19). Catalysed by lycopene beta-cyclase: Hmuk_1284.
(3) beta-Carotene <=> beta-Cryptoxanthin. Reaction R07558. No gene is listed for this step.
(4) beta-Cryptoxanthin <=> Zeaxanthin. Reaction R07559. No gene is listed for this step.

[Further reactions]
* trans,trans-Farnesyl diphosphate <=> Presqualene diphosphate. 2 trans,trans-Farnesyl diphosphate <=> Diphosphate + Presqualene diphosphate (R00702, EC 2.5.1.21). Catalysed by farnesyl-diphosphate farnesyltransferase: Hmuk_0902.
* Presqualene diphosphate <=> Squalene. Presqualene diphosphate + NADPH + H+ <=> Diphosphate + Squalene + NADP+ (R02872, EC 2.5.1.21). Catalysed by farnesyl-diphosphate farnesyltransferase: Hmuk_0902.
* 3-Oxo-OPC8-CoA <=> OPC6-CoA. OPC6-CoA + Acetyl-CoA <=> CoA + 3-Oxo-OPC8-CoA (R07891, EC 2.3.1.16). Catalysed by acetyl-CoA acyltransferase: Hmuk_0736.
* 3-Oxo-OPC6-CoA <=> OPC4-CoA. OPC4-CoA + Acetyl-CoA <=> CoA + 3-Oxo-OPC6-CoA (R07895, EC 2.3.1.16). Catalysed by acetyl-CoA acyltransferase: Hmuk_0736.
* 3-Oxo-OPC4-CoA <=> (+)-7-Isojasmonic acid CoA. (+)-7-Isojasmonic acid CoA + Acetyl-CoA <=> CoA + 3-Oxo-OPC4-CoA (R07899, EC 2.3.1.16). Catalysed by acetyl-CoA acyltransferase: Hmuk_0736.
* Geranylgeranyl diphosphate <=> Prephytoene diphosphate. 2 Geranylgeranyl diphosphate <=> Diphosphate + Prephytoene diphosphate (R02065, EC 2.5.1.32). Catalysed by 15-cis-phytoene synthase: Hmuk_0276.
* Prephytoene diphosphate <=> 15-cis-Phytoene. Prephytoene diphosphate <=> Diphosphate + 15-cis-Phytoene (R04218, EC 2.5.1.32). Catalysed by 15-cis-phytoene synthase: Hmuk_0276.
* L-Glutamate <=> L-Glutamyl-tRNA(Glu). tRNA(Glu) + L-Glutamate + ATP <=> L-Glutamyl-tRNA(Glu) + Diphosphate + AMP (R05578, EC 6.1.1.17). Catalysed by glutamyl-tRNA synthetase: Hmuk_2609.
* D-Ribulose 1,5-bisphosphate <=> 2-Phosphoglycolate + 3-Phospho-D-glycerate. D-Ribulose 1,5-bisphosphate + Oxygen <=> 3-Phospho-D-glycerate + 2-Phosphoglycolate (R03140, EC 4.1.1.39). Catalysed by ribulose-bisphosphate carboxylase large chain: Hmuk_2766.
* 2-Phosphoglycolate <=> Glycolate. 2-Phosphoglycolate + H2O <=> Glycolate + Orthophosphate (R01334, EC 3.1.3.18). Catalysed by phosphoglycolate phosphatase: Hmuk_1609, Hmuk_1789, Hmuk_2083; phosphoglycolate phosphatase: Hmuk_1809.
* Glycine <=> L-Serine. 5,10-Methylenetetrahydrofolate + Glycine + H2O <=> Tetrahydrofolate + L-Serine (R00945, EC 2.1.2.1). Catalysed by glycine hydroxymethyltransferase: Hmuk_2216, Hmuk_2892.
* Glycine <=> Ammonia. Glycine + Tetrahydrofolate + NAD+ <=> 5,10-Methylenetetrahydrofolate + Ammonia + CO2 + NADH + H+ (R01221, EC 1.4.1.27). Catalysed by glycine cleavage system P protein (glycine dehydrogenase) subunit 1: Hmuk_1895; glycine cleavage system P protein (glycine dehydrogenase) subunit 2: Hmuk_1896; dihydrolipoyl dehydrogenase: Hmuk_0985; glycine cleavage system T protein (aminomethyltransferase): Hmuk_0266, Hmuk_1892; glycine cleavage system H protein: Hmuk_1893.
* D-Ribulose 5-phosphate <=> L-3,4-Dihydroxybutan-2-one 4-phosphate. D-Ribulose 5-phosphate <=> L-3,4-Dihydroxybutan-2-one 4-phosphate + Formate (R07281, EC 4.1.99.12). Catalysed by 3,4-dihydroxy 2-butanone 4-phosphate synthase: Hmuk_1111.
